One subsystem of Path2Models BMID000000141108, a genome-scale metabolic model of Aspergillus oryzae (strain ATCC 42149 / RIB 40): 20 reactions and 27 genes.
The model assigns no subsystems; reactions are grouped by the KEGG pathway of their KEGG reaction, so a group may be only a fragment of its pathway. Arrows are two-way because the pipeline did not curate directions.

1. D-fructose-1,6-bisphosphate D-glyceraldehyde-3-phosphate-lyase (glycerone-phosphate-forming), EC 4.1.2.13
   D-fructofuranose 1,6-bisphosphate(4-) <=> D-glyceraldehyde 3-phosphate + glycerone phosphate  (intracellular)
   Genes: AOR_1_1284154 or AOR_1_852024

2. D-glyceraldehyde-3-phosphate aldose-ketose-isomerase, EC 5.3.1.1
   glycerone phosphate <=> D-glyceraldehyde 3-phosphate  (intracellular)
   Genes: AOR_1_862094 or AOR_1_988014

3. D-Fructose 1-phosphate D-glyceraldehyde-3-phosphate-lyase, EC 4.1.2.13
   D-glyceraldehyde + glycerone phosphate <=> D-fructofuranose 1-phosphate(2-)  (intracellular)
   Genes: AOR_1_1284154 or AOR_1_852024

4. ATP:D-fructose 1-phosphotransferase, EC 2.7.1.3
   H(+) + ADP + D-fructofuranose 1-phosphate(2-) <=> beta-D-fructofuranose + ATP  (intracellular)
   Genes: AOR_1_1534174

5. D-Glucitol:NAD+ 2-oxidoreductase, EC 1.1.1.12, 1.1.1.14, 1.1.1.15, 1.1.1.9
   H(+) + NADH(2-) + beta-D-fructofuranose <=> D-glucitol + NAD(+)  (intracellular)
   Genes: AOR_1_1878174 or AOR_1_594144 or AOR_1_622054 or AOR_1_958184

6. D-Mannitol:NAD+ 2-oxidoreductase, EC 1.1.1.11, 1.1.1.67
   H(+) + NADH(2-) + beta-D-fructofuranose <=> D-mannitol + NAD(+)  (intracellular)
   Genes: AOR_1_380054

7. D-Mannitol-1-phosphate:NAD+ 5-oxidoreductase, EC 1.1.1.140, 1.1.1.17
   H(+) + NADH(2-) + beta-D-fructofuranose 6-phosphate(2-) <=> NAD(+) + D-sorbitol-6-phosphate  (intracellular)
   Genes: AOR_1_976054

8. ATP:D-fructose 6-phosphotransferase, EC 2.7.1.1, 2.7.1.4
   H(+) + ADP + beta-D-fructofuranose 6-phosphate(2-) <=> beta-D-fructofuranose + ATP  (intracellular)
   Genes: AOR_1_1274164 or AOR_1_150174 or AOR_1_186094

9. Protein-N(pai)-phosphohistidine:sugar N(pai)-phosphotransferase, EC 2.7.1.69
   2 H(+) + Protein histidine + D-fructofuranose 1-phosphate(2-) <=> beta-D-fructofuranose + Protein N(pi)-phospho-L-histidine  (intracellular)
   Genes: AOR_1_1534174

10. Protein-N(pai)-phosphohistidine:sugar N(pai)-phosphotransferase, EC 2.7.1.69
   2 H(+) + D-mannopyranose 6-phosphate(2-) + Protein histidine <=> D-mannopyranose + Protein N(pi)-phospho-L-histidine  (intracellular)
   Genes: AOR_1_1274164 or AOR_1_150174 or AOR_1_186094

11. ATP:D-mannose 6-phosphotransferase, EC 2.7.1.1, 2.7.1.7
   H(+) + D-mannopyranose 6-phosphate(2-) + ADP <=> D-mannopyranose + ATP  (intracellular)
   Genes: AOR_1_1274164 or AOR_1_150174 or AOR_1_186094

12. ATP:D-fructose-6-phosphate 1-phosphotransferase, EC 2.7.1.11
   H(+) + D-fructofuranose 1,6-bisphosphate(4-) + ADP <=> ATP + beta-D-fructofuranose 6-phosphate(2-)  (intracellular)
   Genes: AOR_1_2444154 or AOR_1_724024 or AOR_1_1940154

13. D-Fructose-1,6-bisphosphate 1-phosphohydrolase, EC 3.1.3.11
   H2O + D-fructofuranose 1,6-bisphosphate(4-) <=> beta-D-fructofuranose 6-phosphate(2-) + phosphate  (intracellular)
   Genes: AOR_1_1940154 or AOR_1_2444154 or AOR_1_724024

14. beta-D-fructose-2,6-bisphosphate 2-phosphohydrolase, EC 3.1.3.25, 3.1.3.46
   H2O + beta-D-fructofuranose 2,6-bisphosphate(4-) <=> beta-D-fructofuranose 6-phosphate(2-) + phosphate  (intracellular)
   Genes: AOR_1_50114 or AOR_1_776174

15. ATP:D-fructose-6-phosphate 2-phosphotransferase, EC 2.7.1.105, 2.7.1.11
   H(+) + beta-D-fructofuranose 2,6-bisphosphate(4-) + ADP <=> ATP + beta-D-fructofuranose 6-phosphate(2-)  (intracellular)
   Genes: AOR_1_1718194

16. D-mannose-6-phosphate aldose-ketose-isomerase, EC 5.3.1.8
   beta-D-fructofuranose 6-phosphate(2-) <=> D-mannopyranose 6-phosphate(2-)  (intracellular)
   Genes: AOR_1_1238144 or AOR_1_970194

17. D-mannose 6-phosphate 1,6-phosphomutase, EC 5.4.2.8
   alpha-D-mannose 1-phosphate(2-) <=> D-mannopyranose 6-phosphate(2-)  (intracellular)
   Genes: AOR_1_156164 or AOR_1_56154

18. R03234, EC 1.1.1.-
   H(+) + NADPH + L-sorbose 1-phosphate <=> D-glucitol 6-phosphate + NADP(+)  (intracellular)
   Genes: AOR_1_1290144

19. GTP:alpha-D-mannose-1-phosphate guanylyltransferase, EC 2.7.7.13
   H(+) + GTP + alpha-D-mannose 1-phosphate(2-) <=> diphosphate(3-) + GDP-alpha-D-mannose  (intracellular)
   Genes: AOR_1_1902154 or AOR_1_318154

20. GDP:D-mannose-1-phosphate guanylyltransferase, EC 2.7.7.22
   H(+) + GDP-alpha-D-mannose + phosphate <=> H(+) + GDP(2-) + alpha-D-mannose 1-phosphate(2-)  (intracellular)
   Genes: AOR_1_1902154 or AOR_1_318154

Subsystem: Fructose and mannose metabolism